# Aminobenzoate degradation - Escherichia coli O7:K1 IAI39 (ExPEC)
KEGG pathway ect00627
Organism: Escherichia coli O7:K1 IAI39 (ExPEC) (Prokaryotes > Bacteria > Enterobacteria > Escherichia)
Genes are placed on KEGG's reference pathway by orthology. The organism may not use every step.
Class: Metabolism > Xenobiotics biodegradation and metabolism

Reactions
  Benzoyl phosphate => Benzoate. Benzoyl phosphate + H2O <=> Benzoate + Orthophosphate (R01421, EC 3.6.1.7). Catalysed by acylphosphatase: yccX (ECIAI39_2177).
  Phenol => 4-Hydroxybenzoate. 4-Hydroxybenzoate <=> Phenol + CO2 (R01238, EC 4.1.1.61). Catalysed by vanillate/4-hydroxybenzoate decarboxylase subunit C: ECIAI39_2926; flavin prenyltransferase: ubiX (ECIAI39_2460), ECIAI39_2927; vanillate/4-hydroxybenzoate decarboxylase subunit D: ECIAI39_2925.
  3-Hydroxy-5-oxohexanoate => 3-Hydroxy-5-oxohexanoyl-CoA. 3-Hydroxy-5-oxohexanoate + Acetyl-CoA <=> 3-Hydroxy-5-oxohexanoyl-CoA + Acetate (R07832, EC 2.8.3.8). Catalysed by acetate CoA/acetoacetate CoA-transferase alpha subunit: atoD (ECIAI39_2359); acetate CoA/acetoacetate CoA-transferase beta subunit: atoA (ECIAI39_2360); acetate CoA-transferase: ydiF (ECIAI39_1364).
